553199.9 (emmamglass/Bacterial_Pathogens_GENRE_Database): Pantothenate and CoA biosynthesis
Organism: Cutibacterium acnes SK137
11 reactions and 11 genes.
The model file names no subsystems; reactions are grouped by the subsystem or pathway that their identifiers have in BiGG, VMH, KEGG or MetaCyc, so a group may be only a fragment of its pathway.
The model names genes by KEGG entries, such as sdz:Asd1617_00381. These are probably homologs, not this organism's own genes.

reaction | equation | compartment | EC | gene rule | PMID
rxn37906_c: (R)-Pantoate:NADP+ 2-oxidoreductase | Pantoate + NADP <=> 2-Dehydropantoate + NADPH + H+ | cytosol | 1.1.1.169 | sdz:Asd1617_00381 or pach:PAGK_1168 | -
rxn33164_c: Acetolactate Synthase | 2 Pyruvate + H+ => ALCTT + CO2 | cytosol | 2.2.1.6 | prl:BCB70_03490 or pav:TIA2EST22_06855 | -
rxn33637_c: 2,3-Dihydroxy-3-Methylbutanoate:Nadp+ Oxidoreductase (Isomerizing) | NADPH + H+ + ALCTT <=> 2,3-Dihydroxy-isovalerate + NADP | cytosol | 1.1.1.86 | pac:PPA1372 | -
rxn06023_c: CoA:apo-[acyl-carrier-protein] pantetheinephosphotransferase | apo-ACP + CoA <=> Adenosine 3-5-bisphosphate + ACP | cytosol | 2.7.8.-, 2.7.8.7 | pak:HMPREF0675_4852 or ahm:TL08_17625 | -
rxn02128_c: ATP:pantothenate 4'-phosphotransferase | Pantetheine + ATP <=> Phosphopantetheine + ADP + H+ | cytosol | 2.7.1.33, 2.7.1.34 | pak:HMPREF0675_4857 | -
rxn32643_c: Pantetheine-Phosphate Adenylyltransferase | ATP + Phosphopantetheine => PPi + Dephospho-CoA | cytosol | 2.7.7.3 | pak:HMPREF0675_4529 | -
rxn33067_c: Dephospho-Coa Kinase | Dephospho-CoA + ATP => ADP + CoA + H+ | cytosol | 2.7.1.24 | pak:HMPREF0675_3856 | -
rxn12510_c: ATP:pantothenate 4'-phosphotransferase | PAN + ATP <=> 4-phosphopantothenate + ADP + H+ | cytosol | 2.7.1.33 | pak:HMPREF0675_4857 | -
rxn09177_c: (R)-4'-Phosphopantothenate:L-Cysteine Ligase | 4-phosphopantothenate + CTP + L-Cysteine => PPi + CMP + 2 H+ + (R)-4'-Phosphopantothenoyl-L-cysteine | cytosol | 6.3.2.5 | pac:PPA1192 | -
rxn03047_c: ATP:pantothenate 4'-phosphotransferase | N-Pantothenoylcysteine + ATP <=> (R)-4'-Phosphopantothenoyl-L-cysteine + ADP + H+ | cytosol | 2.7.1.33 | pak:HMPREF0675_4857 | -
rxn02341_c: N-[(R)-4'-Phosphopantothenoyl]-L-cysteine carboxy-lyase | (R)-4'-Phosphopantothenoyl-L-cysteine + H+ => CO2 + Phosphopantetheine | cytosol | 4.1.1.36 | pac:PPA1192 | -

Genes: sdz:Asd1617_00381, pach:PAGK_1168, prl:BCB70_03490, pav:TIA2EST22_06855, pak:HMPREF0675_4852, ahm:TL08_17625, pak:HMPREF0675_3856, pak:HMPREF0675_4857, pak:HMPREF0675_4529, pac:PPA1372, pac:PPA1192